# De Novo Triacylglycerol Biosynthesis TG(a-21:0/10:0/i-14:0) (SMP0037884, PW038788)

Organism: Homo sapiens
Category: Metabolic

## Description
A triglyceride (TG, triacylglycerol, TAG, or triacylglyceride) is an ester derived from glycerol and three fatty acids. Triglycerides are the main constituents of body fat in humans and other animals, as well as vegetable fat. They are also present in the blood to enable the bidirectional transference of adipose fat and blood glucose from the liver, and are a major component of human skin oils. (Wikipedia) De novo biosynthesis of triglycerides is also known as the phosphatidic acid pathway, and it is mainly associated with the liver and adipose tissue. All membrane-localized enzymes are coloured dark green in the image. First, dihydroxyacetone phosphate (or glycerone phosphate) from glycolysis is used by the cytosolic enzyme glycerol-3-phosphate dehydrogenase [NAD(+)] to synthesize sn-glycerol 3-phosphate. Second, the mitochondrial outer membrane enzyme glycerol-3-phosphate acyltransferase esterifies an acyl-group to the sn-1 position of sn-glycerol 3-phosphate to form 1-acyl-sn-glycerol 3-phosphate (lysophosphatidic acid or LPA). The next three steps are localized to the endoplasmic reticulum membrane. The enzyme 1-acyl-sn-glycerol-3-phosphate acyltransferase converts LPA into phosphatidic acid (1,2-diacyl-sn-glycerol 3-phosphate) by esterifying an acyl-group to the sn-2 position of the glycerol backbone. Next, magnesium-dependent phosphatidate phosphatase catalyzes the conversion of phosphatidic acid into diacylglycerol. Last, the enzyme diacylglycerol O-acyltransferase synthesizes triacylglycerol from diacylglycerol and a fatty acyl-CoA.

## Reactions and transport
1. NADH + Dihydroxyacetone phosphate + Hydrogen Ion => NAD + Glycerol 3-phosphate; enzyme: Glycerol-3-phosphate dehydrogenase [NAD(+)], cytoplasmic (GPD1)
2. Anteisoheneicosanoyl-CoA + Glycerol 3-phosphate => Coenzyme A + LPA(a-21:0/0:0); enzyme: Glycerol-3-phosphate acyltransferase 1, mitochondrial (GPAM)
3. LPA(a-21:0/0:0) + Decanoyl-CoA => Coenzyme A + PA(a-21:0/10:0); enzyme: 1-acyl-sn-glycerol-3-phosphate acyltransferase alpha (AGPAT1)
4. Water + PA(a-21:0/10:0) => DG(a-21:0/10:0/0:0) + Phosphate; enzyme: Phosphatidate phosphatase LPIN1 (LPIN1)
5. DG(a-21:0/10:0/0:0) + Isotetradecanoyl-CoA => Coenzyme A + TG(a-21:0/10:0/i-14:0); enzyme: Diacylglycerol O-acyltransferase 1 (DGAT1)

## Linked pathways
Glycolysis via Dihydroxyacetone phosphate

## Proteins
Glycerol-3-phosphate acyltransferase 1, mitochondrial (GPAM, Q9HCL2); Glycerol-3-phosphate dehydrogenase [NAD(+)], cytoplasmic (GPD1, P21695); 1-acyl-sn-glycerol-3-phosphate acyltransferase alpha (AGPAT1, Q99943); Diacylglycerol O-acyltransferase 1 (DGAT1, O75907); Phosphatidate phosphatase LPIN1 (LPIN1, Q14693)

## Metabolites
Anteisoheneicosanoyl-CoA; Coenzyme A; DG(a-21:0/10:0/0:0); Decanoyl-CoA; Dihydroxyacetone phosphate; Glycerol 3-phosphate; Hydrogen Ion; Isotetradecanoyl-CoA; LPA(a-21:0/0:0); NAD; NADH; PA(a-21:0/10:0); Phosphate; TG(a-21:0/10:0/i-14:0); Water

## References
PMID 18238778, PMID 21873652, PMID 16214399, PMID 8944226, PMID 24549054, PMID 7772607, PMID 14702039, PMID 17974005